output_orthofinder_from_CFT073 (PaulineGHG/aucomana): UDP-N-acetyl-D-glucosamine biosynthesis II
Organism: an organism or community that the file does not name
3 reactions and 3 genes.

- D-glucopyranose + ATP -> D-glucopyranose 6-phosphate + ADP + H+ in the cytosol. Glucokinase, encoded by EC042_2607.
- D-glucopyranose 6-phosphate <-> β-D-fructofuranose 6-phosphate in the cytosol. Glucose-6-phosphate isomerase, encoded by EC042_4395.
- β-D-fructofuranose 6-phosphate + L-glutamine <-> D-glucosamine 6-phosphate + L-glutamate in the cytosol. Glucosamine--fructose-6-phosphate aminotransferase (isomerizing), encoded by EC042_4115.

Genes: EC042_2607, EC042_4115, EC042_4395